Path2Models BMID000000140308: Phenylalanine metabolism
Organism: Leptospira borgpetersenii serovar Hardjo-bovis (strain JB197)
7 reactions and 4 genes.
The model assigns no subsystems; reactions are grouped by the KEGG pathway of their KEGG reaction, so a group may be only a fragment of its pathway. Arrows are two-way because the pipeline did not curate directions.

reaction | equation | compartment | EC | gene rule | PMID
MNXR32168_i: L-Phenylalanine:2-oxoglutarate aminotransferase | 2-oxoglutarate + L-phenylalanine <-> keto-phenylpyruvate + L-glutamate | intracellular | 2.6.1.1, 2.6.1.24, 2.6.1.42, 2.6.1.5, 2.6.1.57, 2.6.1.58, 2.6.1.60, 2.6.1.7, 2.6.1.9 | LBJ_2219 or LBJ_1882 | -
MNXR7121_i: L-phenylalanine:NAD+ oxidoreductase (deaminating) | H2O + NAD(+) + L-phenylalanine <-> H(+) + NADH(2-) + NH4(+) + keto-phenylpyruvate | intracellular | 1.4.1.20, 1.4.1.9 | LBJ_1882 or LBJ_2219 | -
MNXR1169_i: trans-cinnamate,NADH:oxygen oxidoreductase (2,3-hydroxylating) | H(+) + NADH(2-) + dioxygen + (2E)-3-phenylprop-2-enoate <-> (2E)-3-(cis-5,6-dihydroxycyclohexa-1,3-dien-1-yl)prop-2-enoate + NAD(+) | intracellular | 1.14.12.19 | LBJ_2444 | -
MNXR4410_i: 3-phenylpropanoate,NADH:oxygen oxidoreductase (2,3-hydroxylating) | H(+) + NADH(2-) + 3-phenylpropionate + dioxygen <-> 3-(cis-5,6-dihydroxycyclohexa-1,3-dienyl)propanoate + NAD(+) | intracellular | 1.14.12.19 | LBJ_2444 | -
MNXR10200_i: L-Phenylalanine:oxygen oxidoreductase (deaminating) | H2O + dioxygen + L-phenylalanine <-> NH4(+) + keto-phenylpyruvate + hydrogen peroxide | intracellular | 1.4.3.2 | LBJ_1882 or LBJ_2219 | -
MNXR8072_i: L-phenylalanine:pyruvate aminotransferase | pyruvate + L-phenylalanine <-> keto-phenylpyruvate + L-alanine zwitterion | intracellular | 2.6.1.58 | LBJ_1882 or LBJ_2219 | -
MNXR60329_i: (3S)-3-hydroxyacyl-CoA hydro-lyase | H2O + 2,3-didehydroadipoyl-CoA <-> 3-hydroxyadipyl-CoA | intracellular | 4.2.1.17 | LBJ_0289 | -